AGORA 1.03 Gemella morbillorum M424: Fructose and mannose metabolism
Organism: Gemella morbillorum M424
8 reactions and 8 genes.

1. D-Fructose 1-Phosphate D-Glyceraldehyde-3-Phosphate-Lyase (FBA2), EC 4.1.2.13
   D-Fructose 1-phosphate <-> Dihydroxyacetone phosphate + D-Glyceraldehyde  (cytosol)
   Genes: g.2334.peg.307

2. Triokinase (TRIOK), EC 2.7.1.28
   ATP + D-Glyceraldehyde -> ADP + Glyceraldehyde 3-phosphate + H+  (cytosol)
   Genes: g.2334.peg.664

3. Fucokinase (FK), EC 2.7.1.52
   ATP + L-fucose -> ADP + L-Fucose 1-phosphate + H+  (cytosol)
   Genes: g.2334.peg.682

4. mannitol-1-phosphate 5-dehydrogenase (M1PD), EC 1.1.1.17
   D-Mannitol 1-phosphate + NAD+ <-> D-Fructose 6-phosphate + H+ + NADH  (cytosol)
   Genes: g.2334.peg.1263 or g.2334.peg.1263

5. Mannose-6-Phosphate Isomerase (MAN6PI), EC 5.3.1.8
   D-Mannose 6-phosphate <-> D-Fructose 6-phosphate  (cytosol)
   Genes: g.2334.peg.752

6. sorbitol-6-phosphate dehydrogenase (SBTPD), EC 1.1.1.140
   NAD+ + D-Sorbitol 6-phosphate <-> D-Fructose 6-phosphate + H+ + NADH  (cytosol)
   Genes: g.2334.peg.750 or g.2334.peg.750

7. xylose isomerase (XYLI2), EC 5.3.1.5
   D-glucose <-> D-Fructose  (cytosol)
   Genes: g.2334.peg.1351

8. Hexokinase (D-Fructose:ATP) (HEX7), EC 2.7.1.1, 2.7.1.4
   ATP + D-Fructose -> ADP + D-Fructose 6-phosphate + H+  (cytosol)
   Genes: g.2334.peg.1479